Inorganic Ion Transport and Metabolism in an organism or community that the file does not name
Subsystem of bin15.mdl (vicru93/Community-scale-metabolic-modelling-in-AD), a genome-scale metabolic model of an organism or community that the file does not name. It holds 10 reactions and 27 genes.
The model file names no subsystems; reactions are grouped by the subsystem or pathway that their identifiers have in BiGG, VMH, KEGG or MetaCyc, so a group may be only a fragment of its pathway.

1. nickel transport via ABC system, EC 3.6.3.24
   H2O [cytosol] + ATP [cytosol] + Ni2+ [extracellular space] => ADP [cytosol] + Phosphate [cytosol] + H+ [cytosol] + Ni2+ [cytosol]
   Genes: bin15_SPAdes_re-assembly_contigs.fa_assembly.RAST.CDS.568 and bin15_SPAdes_re-assembly_contigs.fa_assembly.RAST.CDS.1140_mRNA and bin15_SPAdes_re-assembly_contigs.fa_assembly.RAST.CDS.1140 and bin15_SPAdes_re-assembly_contigs.fa_assembly.RAST.CDS.2936 and bin15_SPAdes_re-assembly_contigs.fa_assembly.RAST.CDS.1479_mRNA and bin15_SPAdes_re-assembly_contigs.fa_assembly.RAST.CDS.2936_mRNA and bin15_SPAdes_re-assembly_contigs.fa_assembly.RAST.CDS.1230 and bin15_SPAdes_re-assembly_contigs.fa_assembly.RAST.CDS.1232 and bin15_SPAdes_re-assembly_contigs.fa_assembly.RAST.CDS.1479

2. potassium irreversible transport via proton symporter, EC 2.A.37.-.-
   H+ [extracellular space] + K+ [extracellular space] <=> H+ [cytosol] + K+ [cytosol]
   Genes: (bin15_SPAdes_re-assembly_contigs.fa_assembly.RAST.CDS.1516 and bin15_SPAdes_re-assembly_contigs.fa_assembly.RAST.CDS.1516_mRNA) or (bin15_SPAdes_re-assembly_contigs.fa_assembly.RAST.CDS.1515_mRNA and bin15_SPAdes_re-assembly_contigs.fa_assembly.RAST.CDS.1515)

3. phosphate-transporting ATPase, EC 3.6.3.27, 7.3.2.1
   H2O [cytosol] + ATP [cytosol] + Phosphate [extracellular space] => ADP [cytosol] + 2 Phosphate [cytosol] + H+ [cytosol]
   Genes: bin15_SPAdes_re-assembly_contigs.fa_assembly.RAST.CDS.767_mRNA and bin15_SPAdes_re-assembly_contigs.fa_assembly.RAST.CDS.766 and bin15_SPAdes_re-assembly_contigs.fa_assembly.RAST.CDS.768 and bin15_SPAdes_re-assembly_contigs.fa_assembly.RAST.CDS.767 and bin15_SPAdes_re-assembly_contigs.fa_assembly.RAST.CDS.2561 and bin15_SPAdes_re-assembly_contigs.fa_assembly.RAST.CDS.766_mRNA and bin15_SPAdes_re-assembly_contigs.fa_assembly.RAST.CDS.2561_mRNA and bin15_SPAdes_re-assembly_contigs.fa_assembly.RAST.CDS.768_mRNA

4. Copper-transporting ATPase, EC 3.6.3.-, 3.6.3.4
   H2O [cytosol] + ATP [cytosol] + Cu2+ [cytosol] => ADP [cytosol] + Phosphate [cytosol] + Cu2+ [extracellular space] + H+ [cytosol]
   Genes: bin15_SPAdes_re-assembly_contigs.fa_assembly.RAST.CDS.1626 and bin15_SPAdes_re-assembly_contigs.fa_assembly.RAST.CDS.622 and bin15_SPAdes_re-assembly_contigs.fa_assembly.RAST.CDS.1787 and bin15_SPAdes_re-assembly_contigs.fa_assembly.RAST.CDS.1944

5. cobalt (Co+2) transport via diffusion (extracellular to periplasm)
   Co2+ [cytosol] <=> Co2+ [extracellular space]
   Genes: bin15_SPAdes_re-assembly_contigs.fa_assembly.RAST.CDS.1534_mRNA and bin15_SPAdes_re-assembly_contigs.fa_assembly.RAST.CDS.1534

6. Mercury (Hg+2) ABC transporter (periplasm)
   H2O [cytosol] + ATP [cytosol] + Hg2+ [cytosol] => ADP [cytosol] + Phosphate [cytosol] + H+ [cytosol] + Hg2+ [extracellular space]
   Genes: bin15_SPAdes_re-assembly_contigs.fa_assembly.RAST.CDS.1626 and bin15_SPAdes_re-assembly_contigs.fa_assembly.RAST.CDS.622 and bin15_SPAdes_re-assembly_contigs.fa_assembly.RAST.CDS.1787 and bin15_SPAdes_re-assembly_contigs.fa_assembly.RAST.CDS.1944

7. ATP phosphohydrolase (ferric-ion-transporting), EC 3.6.3.30
   H2O [cytosol] + ATP [cytosol] + fe3 [extracellular space] => ADP [cytosol] + Phosphate [cytosol] + H+ [cytosol] + fe3 [cytosol]

8. enterobactin Fe(III) binding (spontaneous)
   Enterobactin + fe3 <=> Fe-enterochlin  (extracellular space)

9. nitric oxide transport via diffusion (extracellular to periplasm)
   NO [cytosol] <=> NO [extracellular space]

10. nitrious oxide transport via diffusion (extracellular to periplasm)
   Nitrous oxide [cytosol] <=> Nitrous oxide [extracellular space]

Genes: bin15_SPAdes_re-assembly_contigs.fa_assembly.RAST.CDS.568, bin15_SPAdes_re-assembly_contigs.fa_assembly.RAST.CDS.1140_mRNA, bin15_SPAdes_re-assembly_contigs.fa_assembly.RAST.CDS.1140, bin15_SPAdes_re-assembly_contigs.fa_assembly.RAST.CDS.2936, bin15_SPAdes_re-assembly_contigs.fa_assembly.RAST.CDS.1479_mRNA, bin15_SPAdes_re-assembly_contigs.fa_assembly.RAST.CDS.2936_mRNA, bin15_SPAdes_re-assembly_contigs.fa_assembly.RAST.CDS.1230, bin15_SPAdes_re-assembly_contigs.fa_assembly.RAST.CDS.1232, bin15_SPAdes_re-assembly_contigs.fa_assembly.RAST.CDS.1479, bin15_SPAdes_re-assembly_contigs.fa_assembly.RAST.CDS.1516, bin15_SPAdes_re-assembly_contigs.fa_assembly.RAST.CDS.1516_mRNA, bin15_SPAdes_re-assembly_contigs.fa_assembly.RAST.CDS.1515_mRNA, bin15_SPAdes_re-assembly_contigs.fa_assembly.RAST.CDS.1515, bin15_SPAdes_re-assembly_contigs.fa_assembly.RAST.CDS.767_mRNA, bin15_SPAdes_re-assembly_contigs.fa_assembly.RAST.CDS.766, bin15_SPAdes_re-assembly_contigs.fa_assembly.RAST.CDS.768, bin15_SPAdes_re-assembly_contigs.fa_assembly.RAST.CDS.767, bin15_SPAdes_re-assembly_contigs.fa_assembly.RAST.CDS.2561, bin15_SPAdes_re-assembly_contigs.fa_assembly.RAST.CDS.766_mRNA, bin15_SPAdes_re-assembly_contigs.fa_assembly.RAST.CDS.2561_mRNA, bin15_SPAdes_re-assembly_contigs.fa_assembly.RAST.CDS.768_mRNA, bin15_SPAdes_re-assembly_contigs.fa_assembly.RAST.CDS.1626, bin15_SPAdes_re-assembly_contigs.fa_assembly.RAST.CDS.622, bin15_SPAdes_re-assembly_contigs.fa_assembly.RAST.CDS.1787, bin15_SPAdes_re-assembly_contigs.fa_assembly.RAST.CDS.1944, bin15_SPAdes_re-assembly_contigs.fa_assembly.RAST.CDS.1534_mRNA, bin15_SPAdes_re-assembly_contigs.fa_assembly.RAST.CDS.1534